A KEGG organism pathway
Organism: Thermoflexus hugenholtzii (Prokaryotes > Bacteria > Chloroflexota > Thermoflexus)
Genes are placed on KEGG's reference pathway by orthology. The organism may not use every step.
Only part of this genome's gene assignments is listed here.

Reaction sequence 1:
(1) Pyruvate => (S)-2-Acetolactate. (S)-2-Acetolactate + CO2 <=> 2 Pyruvate (R00226, EC 2.2.1.6). Catalysed by acetolactate synthase I/III small subunit: ilvN (KNN16_14290).
(2) (S)-2-Acetolactate <=> 3-Hydroxy-3-methyl-2-oxobutanoic acid (R05071, EC 1.1.1.86). Catalysed by ketol-acid reductoisomerase: ilvC (KNN16_14285).
(3) 3-Hydroxy-3-methyl-2-oxobutanoic acid => (R)-2,3-Dihydroxy-3-methylbutanoate. (R)-2,3-Dihydroxy-3-methylbutanoate + NADP+ <=> 3-Hydroxy-3-methyl-2-oxobutanoic acid + NADPH + H+ (R04440, EC 1.1.1.86). Catalysed by ketol-acid reductoisomerase: ilvC.
* Alternative to steps 2-3: (S)-2-Acetolactate => (R)-2,3-Dihydroxy-3-methylbutanoate. (R)-2,3-Dihydroxy-3-methylbutanoate + NADP+ <=> (S)-2-Acetolactate + NADPH + H+ (R04439, EC 1.1.1.86). Catalysed by ketol-acid reductoisomerase: ilvC.
(4) (R)-2,3-Dihydroxy-3-methylbutanoate => 3-Methyl-2-oxobutanoic acid. (R)-2,3-Dihydroxy-3-methylbutanoate <=> 3-Methyl-2-oxobutanoic acid + H2O (R04441, EC 4.2.1.9). Catalysed by dihydroxy-acid dehydratase: ilvD (KNN16_14250).
(5) 3-Methyl-2-oxobutanoic acid <=> L-Valine. L-Valine + 2-Oxoglutarate <=> 3-Methyl-2-oxobutanoic acid + L-Glutamate (R01214, EC 2.6.1.42). Catalysed by branched-chain amino acid aminotransferase: KNN16_01145, KNN16_10060.
(6) New starting compound: 2-Oxobutanoate => (S)-2-Aceto-2-hydroxybutanoate. Pyruvate + 2-Oxobutanoate <=> (S)-2-Aceto-2-hydroxybutanoate + CO2 (R08648, EC 2.2.1.6). Catalysed by acetolactate synthase I/III small subunit: ilvN.
(7) (S)-2-Aceto-2-hydroxybutanoate <=> (R)-3-Hydroxy-3-methyl-2-oxopentanoate (R05069, EC 1.1.1.86). Catalysed by ketol-acid reductoisomerase: ilvC.
(8) (R)-3-Hydroxy-3-methyl-2-oxopentanoate => (R)-2,3-Dihydroxy-3-methylpentanoate. (R)-2,3-Dihydroxy-3-methylpentanoate + NADP+ <=> (R)-3-Hydroxy-3-methyl-2-oxopentanoate + NADPH + H+ (R05068, EC 1.1.1.86). Catalysed by ketol-acid reductoisomerase: ilvC.
(9) (R)-2,3-Dihydroxy-3-methylpentanoate => (S)-3-Methyl-2-oxopentanoic acid. (R)-2,3-Dihydroxy-3-methylpentanoate <=> (S)-3-Methyl-2-oxopentanoic acid + H2O (R05070, EC 4.2.1.9). Catalysed by dihydroxy-acid dehydratase: ilvD.
(10) (S)-3-Methyl-2-oxopentanoic acid <=> L-Isoleucine. L-Isoleucine + 2-Oxoglutarate <=> (S)-3-Methyl-2-oxopentanoic acid + L-Glutamate (R02199, EC 2.6.1.42). Catalysed by branched-chain amino acid aminotransferase: KNN16_01145, KNN16_10060.

Reaction sequence 2 (genes listed for only part of it):
(1) Oxaloacetate + Acetyl-CoA => Citrate. Reaction R00351.
(2) Citrate => Isocitrate. Citrate <=> cis-Aconitate + H2O (R01325, EC 4.2.1.3). Catalysed by aconitate hydratase A / 2-methylisocitrate dehydratase: acnA (KNN16_02335). Then: Isocitrate <=> cis-Aconitate + H2O (R01900, EC 4.2.1.3). Catalysed by aconitate hydratase A / 2-methylisocitrate dehydratase: acnA. Alternatively: Citrate <=> Isocitrate (R01324, EC 4.2.1.3). Catalysed by aconitate hydratase A / 2-methylisocitrate dehydratase: acnA.
(3) Isocitrate => 2-Oxoglutarate. Isocitrate + NADP+ <=> Oxalosuccinate + NADPH + H+ (R01899, EC 1.1.1.42). Catalysed by isocitrate dehydrogenase: icd (KNN16_04185). Then: Oxalosuccinate <=> 2-Oxoglutarate + CO2 (R00268, EC 1.1.1.42). Catalysed by isocitrate dehydrogenase: icd. Alternatively: Isocitrate + NADP+ <=> 2-Oxoglutarate + CO2 + NADPH + H+ (R00267, EC 1.1.1.42). Catalysed by isocitrate dehydrogenase: icd.

Reaction sequence 3:
(1) L-Glutamate => N-Acetyl-L-glutamate. Acetyl-CoA + L-Glutamate <=> CoA + N-Acetyl-L-glutamate (R00259, EC 2.3.1.1). Catalysed by glutamate N-acetyltransferase / amino-acid N-acetyltransferase: argJ (KNN16_03725).
(2) N-Acetyl-L-glutamate => N-Acetyl-L-glutamate 5-phosphate. ATP + N-Acetyl-L-glutamate <=> ADP + N-Acetyl-L-glutamate 5-phosphate (R02649, EC 2.7.2.8). Catalysed by acetylglutamate kinase: argB (KNN16_10030).
(3) N-Acetyl-L-glutamate 5-phosphate => N-Acetyl-L-glutamate 5-semialdehyde. N-Acetyl-L-glutamate 5-semialdehyde + Orthophosphate + NADP+ <=> N-Acetyl-L-glutamate 5-phosphate + NADPH + H+ (R03443, EC 1.2.1.38). Catalysed by N-acetyl-gamma-glutamyl-phosphate reductase: argC (KNN16_10025).
(4) N-Acetyl-L-glutamate 5-semialdehyde => N-Acetylornithine. N-Acetylornithine + 2-Oxoglutarate <=> N-Acetyl-L-glutamate 5-semialdehyde + L-Glutamate (R02283, EC 2.6.1.11). Catalysed by acetylornithine/N-succinyldiaminopimelate aminotransferase: KNN16_10035.
(5) N-Acetylornithine => L-Ornithine. N-Acetylornithine + L-Glutamate <=> L-Ornithine + N-Acetyl-L-glutamate (R02282, EC 2.3.1.35). Catalysed by glutamate N-acetyltransferase / amino-acid N-acetyltransferase: argJ.

Reaction sequence 4:
(1) 3-Methyl-2-oxobutanoic acid + Acetyl-CoA => alpha-Isopropylmalate. alpha-Isopropylmalate + CoA <=> Acetyl-CoA + 3-Methyl-2-oxobutanoic acid + H2O (R01213, EC 2.3.3.13). Catalysed by 2-isopropylmalate synthase: cimA (KNN16_14260).
(2) alpha-Isopropylmalate => (2R,3S)-3-Isopropylmalate. alpha-Isopropylmalate <=> 2-Isopropylmaleate + H2O (R03968, EC 4.2.1.33). Catalysed by 3-isopropylmalate/(R)-2-methylmalate dehydratase large subunit: KNN16_06540. Then: (2R,3S)-3-Isopropylmalate <=> 2-Isopropylmaleate + H2O (R04001, EC 4.2.1.33). Catalysed by 3-isopropylmalate/(R)-2-methylmalate dehydratase large subunit: KNN16_06540.
(3) (2R,3S)-3-Isopropylmalate => 4-Methyl-2-oxopentanoate. (2R,3S)-3-Isopropylmalate + NAD+ <=> (2S)-2-Isopropyl-3-oxosuccinate + NADH + H+ (R04426, EC 1.1.1.85). Catalysed by 3-isopropylmalate dehydrogenase: leuB (KNN16_14255). Then: 4-Methyl-2-oxopentanoate + CO2 <=> (2S)-2-Isopropyl-3-oxosuccinate (R01652). Non-enzymatic.

Reaction sequence 5 (genes listed for only part of it):
(1) Pyruvate + Thiamin diphosphate => 2-(alpha-Hydroxyethyl)thiamine diphosphate. Pyruvate + Thiamin diphosphate <=> 2-(alpha-Hydroxyethyl)thiamine diphosphate + CO2 (R00014, EC 1.2.4.1, 2.2.1.6). Catalysed by pyruvate dehydrogenase E1 component subunit alpha: pdhA (KNN16_00555); pyruvate dehydrogenase E1 component subunit beta: KNN16_00560; acetolactate synthase I/III small subunit: ilvN.
(2) 2-(alpha-Hydroxyethyl)thiamine diphosphate + Enzyme N6-(lipoyl)lysine <=> [Dihydrolipoyllysine-residue acetyltransferase] S-acetyldihydrolipoyllysine + Thiamin diphosphate (R03270, EC 1.2.4.1). Catalysed by pyruvate dehydrogenase E1 component subunit alpha: pdhA; pyruvate dehydrogenase E1 component subunit beta: KNN16_00560.
(3) [Dihydrolipoyllysine-residue acetyltransferase] S-acetyldihydrolipoyllysine => Acetyl-CoA + Enzyme N6-(dihydrolipoyl)lysine. Reaction R02569.
* Alternative to steps 1-3: Pyruvate => Acetyl-CoA. Pyruvate + CoA + NAD+ <=> Acetyl-CoA + CO2 + NADH + H+ (R00209, EC 1.2.1.104). Catalysed by pyruvate dehydrogenase E1 component subunit alpha: pdhA; pyruvate dehydrogenase E1 component subunit beta: KNN16_00560; dihydrolipoyl dehydrogenase: lpdA (KNN16_02310). Alternatively: 2 Reduced ferredoxin + Acetyl-CoA + CO2 + 2 H+ <=> 2 Oxidized ferredoxin + Pyruvate + CoA (R01196, EC 1.2.7.1, 1.2.7.11). Catalysed by pyruvate ferredoxin oxidoreductase alpha subunit: KNN16_09670; pyruvate ferredoxin oxidoreductase beta subunit: KNN16_09675; 2-oxoglutarate/2-oxoacid ferredoxin oxidoreductase subunit alpha: KNN16_01695, KNN16_03320, KNN16_09655; 2-oxoglutarate/2-oxoacid ferredoxin oxidoreductase subunit beta: KNN16_03325, KNN16_09650; pyruvate-ferredoxin/flavodoxin oxidoreductase: nifJ (KNN16_09615). Alternatively: Pyruvate + CoA + Oxidized flavodoxin <=> Acetyl-CoA + CO2 + Reduced flavodoxin (R10866, EC 1.2.8.1). Catalysed by pyruvate-ferredoxin/flavodoxin oxidoreductase: nifJ.
(4) Enzyme N6-(dihydrolipoyl)lysine => Enzyme N6-(lipoyl)lysine. Enzyme N6-(dihydrolipoyl)lysine + NAD+ <=> Enzyme N6-(lipoyl)lysine + NADH + H+ (R07618, EC 1.8.1.4). Catalysed by dihydrolipoyl dehydrogenase: lpdA.

Further reactions:
* 2-Oxoglutarate + Acetyl-CoA => (R)-2-Hydroxybutane-1,2,4-tricarboxylate. Acetyl-CoA + H2O + 2-Oxoglutarate <=> (R)-2-Hydroxybutane-1,2,4-tricarboxylate + CoA (R00271, EC 2.3.3.14). Catalysed by homocitrate synthase: lysS (KNN16_06535).
* L-2-Aminoadipate => LysW-gamma-L-alpha-aminoadipate. L-2-Aminoadipate + alpha-Aminoadipate carrier protein LysW + ATP <=> LysW-gamma-L-alpha-aminoadipate + ADP + Orthophosphate (R09775, EC 6.3.2.43). Catalysed by [lysine-biosynthesis-protein LysW]---L-2-aminoadipate ligase: lysX (KNN16_06510).
* LysW-gamma-L-alpha-aminoadipyl 6-phosphate => LysW-gamma-L-alpha-aminoadipate 6-semialdehyde. LysW-gamma-L-alpha-aminoadipyl 6-phosphate + NADPH + H+ <=> LysW-gamma-L-alpha-aminoadipate 6-semialdehyde + NADP+ + Orthophosphate (R09777, EC 1.2.1.103). Catalysed by [amino group carrier protein]-6-phospho-L-2-aminoadipate/5-phospho-L-glutamate reductase: argC (KNN16_06515).
* LysW-L-glutamyl 5-phosphate => LysW-L-glutamate 5-semialdehyde. LysW-L-glutamyl 5-phosphate + NADPH + H+ <=> LysW-L-glutamate 5-semialdehyde + NADP+ + Orthophosphate (R10931, EC 1.2.1.106). Catalysed by [amino group carrier protein]-6-phospho-L-2-aminoadipate/5-phospho-L-glutamate reductase: argC.
* (R)-2-Methylmalate => 2-Methylmaleate. (R)-2-Methylmalate <=> 2-Methylmaleate + H2O (R03896, EC 4.2.1.35). Catalysed by 3-isopropylmalate/(R)-2-methylmalate dehydratase large subunit: KNN16_06540.
* 2-Methylmaleate => D-erythro-3-Methylmalate. 2-Methylmaleate + H2O <=> D-erythro-3-Methylmalate (R03898, EC 4.2.1.35). Catalysed by 3-isopropylmalate/(R)-2-methylmalate dehydratase large subunit: KNN16_06540.
* D-erythro-3-Methylmalate => 2-Oxobutanoate. 2-Oxobutanoate + CO2 + NADH + H+ <=> D-erythro-3-Methylmalate + NAD+ (R00994, EC 1.1.1.85). Catalysed by 3-isopropylmalate dehydrogenase: leuB.
* 4-Phospho-L-aspartate => L-Aspartate 4-semialdehyde. L-Aspartate 4-semialdehyde + Orthophosphate + NADP+ <=> 4-Phospho-L-aspartate + NADPH + H+ (R02291, EC 1.2.1.11). Catalysed by aspartate-semialdehyde dehydrogenase: asd (KNN16_14245).
* 2-Oxoglutarate => Succinyl-CoA. 2 Reduced ferredoxin + Succinyl-CoA + CO2 + 2 H+ <=> 2 Oxidized ferredoxin + 2-Oxoglutarate + CoA (R01197, EC 1.2.7.11, 1.2.7.3). Catalysed by 2-oxoglutarate/2-oxoacid ferredoxin oxidoreductase subunit alpha: KNN16_01695, KNN16_03320, KNN16_09655; 2-oxoglutarate/2-oxoacid ferredoxin oxidoreductase subunit beta: KNN16_03325, KNN16_09650.
* 2-Oxoglutarate => Succinyl-CoA. 2-Oxoglutarate + CoA + NAD+ <=> Succinyl-CoA + CO2 + NADH + H+ (R08549, EC 1.2.1.105). Catalysed by dihydrolipoyl dehydrogenase: lpdA.
* 2-Oxoadipate => Glutaryl-CoA. 2-Oxoadipate + CoA + NAD+ <=> Glutaryl-CoA + CO2 + NADH + H+ (R01933, EC 1.2.1.-). Catalysed by dihydrolipoyl dehydrogenase: lpdA.
* 3-Methyl-2-oxobutanoic acid => 2-Methylpropanoyl-CoA. 3-Methyl-2-oxobutanoic acid + CoA + NAD+ <=> 2-Methylpropanoyl-CoA + CO2 + NADH + H+ (R01210, EC 1.2.1.25). Catalysed by 2-oxoisovalerate dehydrogenase E1 component subunit alpha: KNN16_00050; 2-oxoisovalerate dehydrogenase E1 component subunit beta: KNN16_00055; dihydrolipoyl dehydrogenase: lpdA; 2-oxoisovalerate dehydrogenase E2 component (dihydrolipoyl transacylase): KNN16_00060.
* 2-Oxobutanoate => Propanoyl-CoA. 2 Oxidized ferredoxin + 2-Oxobutanoate + CoA <=> 2 Reduced ferredoxin + Propanoyl-CoA + CO2 + 2 H+ (R01199, EC 1.2.7.1). Catalysed by pyruvate ferredoxin oxidoreductase alpha subunit: KNN16_09670; pyruvate ferredoxin oxidoreductase beta subunit: KNN16_09675.
* 2-Oxobutanoate <=> (S)-2-Aminobutanoate. (S)-2-Aminobutanoate + 2-Oxoglutarate <=> 2-Oxobutanoate + L-Glutamate (R10991, EC 2.6.1.42). Catalysed by branched-chain amino acid aminotransferase: KNN16_01145, KNN16_10060.
* (S)-3-Methyl-2-oxopentanoic acid => (S)-2-Methylbutanoyl-CoA. (S)-3-Methyl-2-oxopentanoic acid + CoA + NAD+ <=> (S)-2-Methylbutanoyl-CoA + CO2 + NADH + H+ (R03171, EC 1.2.1.25). Catalysed by 2-oxoisovalerate dehydrogenase E1 component subunit alpha: KNN16_00050; 2-oxoisovalerate dehydrogenase E1 component subunit beta: KNN16_00055; dihydrolipoyl dehydrogenase: lpdA; 2-oxoisovalerate dehydrogenase E2 component (dihydrolipoyl transacylase): KNN16_00060.
* alpha-Isopropylmalate => (2R,3S)-3-Isopropylmalate. (2R,3S)-3-Isopropylmalate <=> alpha-Isopropylmalate (R10170, EC 4.2.1.33). Catalysed by 3-isopropylmalate/(R)-2-methylmalate dehydratase large subunit: KNN16_06540.
* (2R,3S)-3-Isopropylmalate => 4-Methyl-2-oxopentanoate. (2R,3S)-3-Isopropylmalate + NAD+ <=> 4-Methyl-2-oxopentanoate + CO2 + NADH + H+ (R10052, EC 1.1.1.85). Catalysed by 3-isopropylmalate dehydrogenase: leuB.
* 4-Methyl-2-oxopentanoate <=> L-Leucine. L-Leucine + 2-Oxoglutarate <=> 4-Methyl-2-oxopentanoate + L-Glutamate (R01090, EC 2.6.1.42). Catalysed by branched-chain amino acid aminotransferase: KNN16_01145, KNN16_10060.
* 4-Methyl-2-oxopentanoate => 3-Methylbutanoyl-CoA. 4-Methyl-2-oxopentanoate + CoA + NAD+ <=> 3-Methylbutanoyl-CoA + CO2 + NADH + H+ (R01651, EC 1.2.1.25). Catalysed by 2-oxoisovalerate dehydrogenase E1 component subunit alpha: KNN16_00050; 2-oxoisovalerate dehydrogenase E1 component subunit beta: KNN16_00055; dihydrolipoyl dehydrogenase: lpdA; 2-oxoisovalerate dehydrogenase E2 component (dihydrolipoyl transacylase): KNN16_00060.
* 2-(2'-Methylthio)ethylmalic acid <=> 3-(2'-Methylthio)ethylmalic acid (R08620, EC 4.2.1.170). Catalysed by 3-isopropylmalate/(R)-2-methylmalate dehydratase large subunit: KNN16_06540.
* Links 2-Oxo-5-methylthiopentanoic acid and Homomethionine. 2-Oxo-5-methylthiopentanoic acid + L-Amino acid <=> Homomethionine + 2-Oxo acid (R08622, EC 2.6.1.-). Catalysed by branched-chain amino acid aminotransferase: KNN16_01145, KNN16_10060.
* 2-(3'-Methylthio)propylmalic acid <=> 3-(3'-Methylthio)propylmalic acid (R08624, EC 4.2.1.170). Catalysed by 3-isopropylmalate/(R)-2-methylmalate dehydratase large subunit: KNN16_06540.
* Links 2-Oxo-6-methylthiohexanoic acid and Dihomomethionine. 2-Oxo-6-methylthiohexanoic acid + L-Amino acid <=> Dihomomethionine + 2-Oxo acid (R08626, EC 2.6.1.-). Catalysed by branched-chain amino acid aminotransferase: KNN16_01145, KNN16_10060.
* 2-(4'-Methylthio)butylmalic acid <=> 3-(4'-Methylthio)butylmalic acid (R08628, EC 4.2.1.170). Catalysed by 3-isopropylmalate/(R)-2-methylmalate dehydratase large subunit: KNN16_06540.
* 2-(5'-Methylthio)pentylmalic acid <=> 3-(5'-Methylthio)pentylmalic acid (R08634, EC 4.2.1.170). Catalysed by 3-isopropylmalate/(R)-2-methylmalate dehydratase large subunit: KNN16_06540.
* 2-(6'-Methylthio)hexylmalic acid <=> 3-(6'-Methylthio)hexylmalic acid (R08641, EC 4.2.1.170). Catalysed by 3-isopropylmalate/(R)-2-methylmalate dehydratase large subunit: KNN16_06540.
* 2-(7'-Methylthio)heptylmalic acid <=> 3-(7'-Methylthio)heptylmalic acid (R08645, EC 4.2.1.170). Catalysed by 3-isopropylmalate/(R)-2-methylmalate dehydratase large subunit: KNN16_06540.

The pathway described above: 2-Oxocarboxylic acid metabolism - Thermoflexus hugenholtzii
KEGG pathway thug01210
Class: Pathway map

Modules complete in this genome:
* Valine/isoleucine biosynthesis, pyruvate => valine / 2-oxobutanoate => isoleucine (M00019)
* Ornithine biosynthesis, glutamate => ornithine (M00028)
* Lysine biosynthesis, mediated by LysW, 2-aminoadipate => lysine (M00031)
* Citrate cycle, first carbon oxidation, oxaloacetate => 2-oxoglutarate (M00010)
* Citrate cycle, second carbon oxidation, 2-oxoglutarate => oxaloacetate (M00011)
* Leucine biosynthesis, 2-oxoisovalerate => 2-oxoisocaproate (M00432)
* Pyruvate oxidation, pyruvate => acetyl-CoA (M00307)
